# One carbon pool by folate - Cutibacterium acnes hdn-1
KEGG pathway pacn00670
Organism: Cutibacterium acnes hdn-1 (Prokaryotes > Bacteria > Actinomycetota > Cutibacterium)
Genes are placed on KEGG's reference pathway by orthology. The organism may not use every step.
Only part of this genome's gene assignments is listed here.
Class: Metabolism > Metabolism of cofactors and vitamins

[C1-unit interconversion, prokaryotes (module M00140, complete in this genome)]
1. Tetrahydrofolate <=> 5,10-Methylenetetrahydrofolate. 5,10-Methylenetetrahydrofolate + Glycine + H2O <=> Tetrahydrofolate + L-Serine (R00945, EC 2.1.2.1). Catalysed by glycine hydroxymethyltransferase: TIA1EST1_01850.
2. 5,10-Methylenetetrahydrofolate <=> 5,10-Methenyltetrahydrofolate. 5,10-Methylenetetrahydrofolate + NADP+ <=> 5,10-Methenyltetrahydrofolate + NADPH (R01220, EC 1.5.1.5). Catalysed by methylenetetrahydrofolate dehydrogenase (NADP+) / methenyltetrahydrofolate cyclohydrolase: TIA1EST1_08605.
3. 5,10-Methenyltetrahydrofolate <=> 10-Formyltetrahydrofolate. 5,10-Methenyltetrahydrofolate + H2O <=> 10-Formyltetrahydrofolate + H+ (R01655, EC 3.5.4.9). Catalysed by methylenetetrahydrofolate dehydrogenase (NADP+) / methenyltetrahydrofolate cyclohydrolase: TIA1EST1_08605.
4. 10-Formyltetrahydrofolate <=> Tetrahydrofolate. Tetrahydrofolate + Formate + ATP <=> ADP + Orthophosphate + 10-Formyltetrahydrofolate (R00943, EC 6.3.4.3). Catalysed by formate--tetrahydrofolate ligase: TIA1EST1_00235.

[Further reactions]
* L-Methionine => S-Adenosyl-L-methionine. Orthophosphate + Diphosphate + S-Adenosyl-L-methionine <=> ATP + L-Methionine + H2O (R00177, EC 2.5.1.6). Catalysed by S-adenosylmethionine synthetase: TIA1EST1_05890.
* Tetrahydrofolate <=> 5,10-Methylenetetrahydrofolate. [Protein]-S8-aminomethyldihydrolipoyllysine + Tetrahydrofolate <=> Dihydrolipoylprotein + 5,10-Methylenetetrahydrofolate + Ammonia (R04125, EC 2.1.2.10). Catalysed by glycine cleavage system T protein (aminomethyltransferase): TIA1EST1_03760.
* 5,10-Methylenetetrahydrofolate <=> Dihydrofolate. dUMP + 5,10-Methylenetetrahydrofolate <=> Dihydrofolate + dTMP (R02101, EC 2.1.1.45). Catalysed by thymidylate synthase: TIA1EST1_08245.
* Dihydrofolate <=> Tetrahydrofolate. Tetrahydrofolate + NAD+ <=> Dihydrofolate + NADH + H+ (R00936, EC 1.5.1.3). Catalysed by dihydrofolate reductase: TIA1EST1_08240.
* Dihydrofolate <=> Tetrahydrofolate. Tetrahydrofolate + NADP+ <=> Dihydrofolate + NADPH + H+ (R00939, EC 1.5.1.3). Catalysed by dihydrofolate reductase: TIA1EST1_08240.
* 5,10-Methenyltetrahydrofolate => Folinic acid. Folinic acid <=> 5,10-Methenyltetrahydrofolate + H2O (R02300, EC 2.1.2.10). Catalysed by glycine cleavage system T protein (aminomethyltransferase): TIA1EST1_03760.
* Folinic acid => 5,10-Methenyltetrahydrofolate. ATP + Folinic acid + H+ <=> ADP + Orthophosphate + 5,10-Methenyltetrahydrofolate (R02301, EC 6.3.3.2). Catalysed by 5-formyltetrahydrofolate cyclo-ligase: TIA1EST1_02465.
* 5,10-Methenyltetrahydrofolate => Tetrahydrofolate. 5'-Phosphoribosylglycinamide + 5,10-Methenyltetrahydrofolate + H2O <=> 5'-Phosphoribosyl-N-formylglycinamide + Tetrahydrofolate (R04326, EC 2.1.2.2). Catalysed by phosphoribosylglycinamide formyltransferase 1: TIA1EST1_08630.
* 10-Formyltetrahydrofolate => Tetrahydrofolate. 10-Formyltetrahydrofolate + H2O <=> Formate + Tetrahydrofolate (R00944, EC 3.5.1.10). Catalysed by formyltetrahydrofolate deformylase: purU (TIA1EST1_08585).
* 10-Formyltetrahydrofolate <=> Tetrahydrofolate. 10-Formyltetrahydrofolate + 5'-Phosphoribosylglycinamide <=> Tetrahydrofolate + 5'-Phosphoribosyl-N-formylglycinamide (R04325, EC 2.1.2.2). Catalysed by phosphoribosylglycinamide formyltransferase 1: TIA1EST1_08630.
* 10-Formyltetrahydrofolate <=> Tetrahydrofolate. 10-Formyltetrahydrofolate + 1-(5'-Phosphoribosyl)-5-amino-4-imidazolecarboxamide <=> Tetrahydrofolate + 1-(5'-Phosphoribosyl)-5-formamido-4-imidazolecarboxamide (R04560, EC 2.1.2.3). Catalysed by phosphoribosylaminoimidazolecarboxamide formyltransferase / IMP cyclohydrolase: purH (TIA1EST1_08625).
* Folate => Tetrahydrofolate. Tetrahydrofolate + 2 NAD+ <=> Folate + 2 NADH + 2 H+ (R00937, EC 1.5.1.3). Catalysed by dihydrofolate reductase: TIA1EST1_08240.
* Folate => Tetrahydrofolate. Tetrahydrofolate + 2 NADP+ <=> Folate + 2 NADPH + 2 H+ (R00940, EC 1.5.1.3). Catalysed by dihydrofolate reductase: TIA1EST1_08240.
* Folate <=> Dihydrofolate. Dihydrofolate + NAD+ <=> Folate + NADH + H+ (R02235, EC 1.5.1.3). Catalysed by dihydrofolate reductase: TIA1EST1_08240.
* Folate <=> Dihydrofolate. Dihydrofolate + NADP+ <=> Folate + NADPH + H+ (R02236, EC 1.5.1.3). Catalysed by dihydrofolate reductase: TIA1EST1_08240.

[Other genes on the map]
* TIA1EST1_03750: glycine dehydrogenase [K00281; EC 1.4.4.2]
* TIA1EST1_06065: dihydrolipoamide dehydrogenase [K00382; EC 1.8.1.4]

[Modules complete in this genome]
* C1-unit interconversion, prokaryotes (M00140)
* Glycine cleavage system (M00621)
